AGORA2 Bifidobacterium dentium ATCC 27679: Thiamine metabolism
Organism: Bifidobacterium dentium ATCC 27679
11 reactions and 15 genes.

1. 4-amino-5-hydroxymethyl-2-methylpyrimidine synthetase
   5-amino-1-(5-phospho-D-ribosyl)imidazole + H2O → 4-Amino-5-hydroxymethyl-2-methylpyrimidine + glycolaldehyde + 0.5 O2 + phosphate  (cytosol)
   Genes: HMPREF0168_RS01485
   MetaNetX MNXR80464

2. hydroxymethylpyrimidine kinase (ATP), EC 2.7.1.49
   4-Amino-5-hydroxymethyl-2-methylpyrimidine + ATP → 4-Amino-2-methyl-5-phosphomethylpyrimidine + ADP + H+  (cytosol)
   Genes: HMPREF0168_RS01480
   MetaNetX MNXR2985

3. phosphomethylpyrimidine kinase, EC 2.7.4.7
   4-Amino-2-methyl-5-phosphomethylpyrimidine + ATP → 2-Methyl-4-amino-5-hydroxymethylpyrimidine diphosphate + ADP  (cytosol)
   Genes: 871562.3.1171_18.peg
   MetaNetX MNXR69768

4. Thiamine-phosphate diphosphorylase
   2-Methyl-4-amino-5-hydroxymethylpyrimidine diphosphate + 4-Methyl-5-[2-(phosphonooxy)ethyl]-1,3-thiazole-2-carboxylate + 2 H+ ⇌ CO2 + Diphosphate + Thiamin monophosphate  (cytosol)
   Genes: 871562.3.1172_16_5.peg

5. 4-amino-2-methyl-5-phosphomethylpyrimidine synthetase
   5-amino-1-(5-phospho-D-ribosyl)imidazole + H2O + NAD+ → 4-Amino-2-methyl-5-phosphomethylpyrimidine + 2 Formate + 3 H+ + NADH  (cytosol)
   MetaNetX MNXR68362

6. 4-amino-2-methyl-5-phosphomethylpyrimidine synthetase
   5-amino-1-(5-phospho-D-ribosyl)imidazole + S-Adenosyl-L-methionine → 4-Amino-2-methyl-5-phosphomethylpyrimidine + carbon monoxide + 5-Deoxyadenosine + Formate + 2 H+ + L-methionine  (cytosol)
   Genes: 871562.3.1172_16_5.peg

7. Thiazole synthase
   1-deoxy-D-xylulose 5-phosphate + Iminoglycine + Thiocarboxy-[ThiS protein] ⇌ 2-[(2R,5Z)-2-Carboxy-4-methylthiazol-5(2H)-ylidene]ethyl phosphate + 2 H2O + H+ + [ThiS protein]  (cytosol)
   Genes: 871562.3.551.peg

8. thiazole phosphate synthesis
   ATP + L-cysteine + 1-deoxy-D-xylulose 5-phosphate + L-tyrosine → 4-Hydroxy-benzyl alcohol + 4-Methyl-5-(2-phosphoethyl)-thiazole + L-alanine + AMP + CO2 + H2O + H+ + Diphosphate  (cytosol)
   Genes: unknown gene and HMPREF0168_RS08655 and WP_003841901.1 and HMPREF0168_RS08645 and HMPREF0168_RS08650 and unknown gene
   MetaNetX MNXR69971

9. Thiamin Pyrophosphokinase (Ec 2.7.6.2)
   ATP + Thiamin → AMP + H+ + Thiamine diphosphate  (cytosol)
   Genes: HMPREF0168_RS01890
   KEGG R00619; MetaNetX MNXR104886

10. thiaminase, EC 3.5.99.2
   H2O + Thiamin → 4-Amino-5-hydroxymethyl-2-methylpyrimidine + 4-Methyl-5-(2-hydroxyethyl)-thiazole + H+  (cytosol)
   Genes: HMPREF0168_RS10075 or (WP_003844249.1 or HMPREF0168_RS10980)
   MetaNetX MNXR5106

11. hydroxyethylthiazole kinase, EC 2.7.1.50
   4-Methyl-5-(2-hydroxyethyl)-thiazole + ATP → 4-Methyl-5-(2-phosphoethyl)-thiazole + ADP + H+  (cytosol)
   Genes: WP_003841308.1 or HMPREF0168_RS01490
   MetaNetX MNXR2946